One subsystem of Lactobacillus_SEED_model (itsamit/Type-2-diabetes), a genome-scale metabolic model of an organism or community that the file does not name: 10 reactions and 9 genes.
The model file names no subsystems; reactions are grouped by the subsystem or pathway that their identifiers have in BiGG, VMH, KEGG or MetaCyc, so a group may be only a fragment of its pathway.

- ATP + Mevalonic acid <-> ADP + H+ + 5-phosphomevalonate in the cytosol_0. ATP:(R)-mevalonate 5-phosphotransferase (EC 2.7.1.36), encoded by fig|6666666.649842.peg.527 or fig|6666666.649842.peg.1065.
- ATP + H+ + 5-phosphomevalonate <-> ADP + 5-diphosphomevalonate in the cytosol_0. ATP:(R)-5-phosphomevalonate phosphotransferase (EC 2.7.4.2), encoded by fig|6666666.649842.peg.525.
- ATP + 5-diphosphomevalonate -> ADP + Phosphate + CO2 + Isopentenyldiphosphate in the cytosol_0. ATP R 5 diphosphomevalonate carboxy lyase adding ATP isopentenyl diphosphate forming (EC 4.1.1.33), encoded by fig|6666666.649842.peg.526.
- Isopentenyldiphosphate <-> DMAPP in the cytosol_0. Isopentenyl-diphosphate delta3-delta2-isomerase (EC 5.3.3.2), encoded by fig|6666666.649842.peg.524.
- Isopentenyldiphosphate + DMAPP -> PPi + H+ + Geranyldiphosphate in the cytosol_0. Dimethylallyl-diphosphate:isopentenyl-diphosphate (EC 2.5.1.1), encoded by unknown gene and fig|6666666.649842.peg.1537 and unknown genes.
- Isopentenyldiphosphate + Geranyldiphosphate -> PPi + H+ + Farnesyldiphosphate in the cytosol_0. Geranyl-diphosphate:isopentenyl-diphosphate geranyltrans-transferase (EC 2.5.1.10), encoded by (unknown gene and fig|6666666.649842.peg.1537 and unknown genes or fig|6666666.649842.peg.1537.
- 8 Isopentenyldiphosphate + Farnesyldiphosphate <-> 8 PPi + 8 H+ + Bactoprenyl diphosphate in the cytosol_0. Undecaprenyl diphosphate synthase (EC 2.5.1.31), encoded by fig|6666666.649842.peg.138.
- Farnesyldiphosphate + 3 Isopentenyldiphosphate -> 3 H+ + all-trans-Hexaprenyl diphosphate + 3 PPi in the cytosol_0. 2E 6E farnesyl diphosphate isopentenyl diphosphate farnesyltranstransferase adding 3 isopentenyl units (EC 2.5.1.83), encoded by unknown gene.
- 2 NAD + CoA + Mevalonic acid <-> 2 NADH + 2 H+ + HMG-CoA in the cytosol_0. Mevalonate NAD plus oxidoreductase CoA acetylating (EC 1.1.1.88), encoded by fig|6666666.649842.peg.1225.
- CTP + 2-C-methyl-D-erythritol4-phosphate <-> PPi + 4--cytidine5-diphospho-2-C-methyl-D-erythritol in the cytosol_0. CTP: 2-C-Methyl-D-erythritol 4-phosphate cytidylyltransferase (EC 2.7.7.60), encoded by fig|6666666.649842.peg.2062.

Genes: fig|6666666.649842.peg.524, fig|6666666.649842.peg.526, fig|6666666.649842.peg.527, fig|6666666.649842.peg.1065, fig|6666666.649842.peg.1225, fig|6666666.649842.peg.2062, fig|6666666.649842.peg.1537, fig|6666666.649842.peg.525, fig|6666666.649842.peg.138

Subsystem: Terpenoid backbone biosynthesis